AGORA2 Bacillus cereus HuB4 4: Aminobenzoate degradation
Organism: Bacillus cereus HuB4 4
6 reactions and 17 genes.

1. 4 hydroxybenzoate carboxy lyase phenol forming (4HBZCL)
   4-hydroxybenzoate + H+ <-> CO2 + Phenol  (cytosol)
   Genes: IGM_RS23730
   MetaNetX MNXR7063

2. Aryl dialkyl phosphate hydrolase (ADAPH)
   Aryl dialkyl phosphate + H2O <-> Dialkyl phosphate + H+ + Phenol  (cytosol)
   Genes: WP_000687386.1 or IGM_RS07050

3. 4-Nitrophenyl phosphate phosphohydrolase (4NTPPH2), EC 3.1.3.1, 3.1.3.2, 3.1.3.41
   4-nitrophenyl phosphate(2-) + H2O -> H+ + phosphate + 4-Hydroxynitrobenzene, p-Nitrophenol  (cytosol)
   Genes: IGM_RS23770 or WP_000435017.1 or WP_000454763.1 or IGM_RS16695 or WP_000714908.1 or WP_000434870.1 or WP_000422376.1 or WP_000187492.1 or WP_016098652.1 or IGM_RS28250 or WP_000347517.1
   MetaNetX MNXR6332

4. Acylamide aminohydrolase (BZAMAH), EC 3.5.1.4
   Benzamide + H2O -> benzoate + Ammonium  (cytosol)
   Genes: IGM_RS22235
   MetaNetX MNXR93869

5. Digallate acylhydrolase (DGLTAH)
   Digallate + H2O <-> 2 Gallate + H+  (cytosol)
   Genes: WP_000594872.1

6. mandelamide hydrolase (MNDLMDH)
   H2O + (R)-Mandelamide <-> Ammonium + (R)-Mandelate  (cytosol)
   Genes: WP_000858071.1

Genes: IGM_RS23730, IGM_RS23770, WP_000435017.1, WP_000454763.1, IGM_RS16695, WP_000714908.1, WP_000434870.1, WP_000422376.1, WP_000187492.1, WP_016098652.1, IGM_RS28250, WP_000347517.1, WP_000687386.1, IGM_RS07050, IGM_RS22235, WP_000594872.1, WP_000858071.1